Yersinia pestis CO92_GCF_000009065.1.seed (wupeng1998/PEAR): Alanine, aspartate and glutamate metabolism
Organism: Yersinia pestis CO92
20 reactions and 29 genes.
The model file names no subsystems; reactions are grouped by the subsystem or pathway that their identifiers have in BiGG, VMH, KEGG or MetaCyc, so a group may be only a fragment of its pathway.

reaction | equation | compartment | EC | gene rule | PMID
rxn00272_c0: L-Alanine:glyoxylate aminotransferase | L-Alanine + Glyoxalate ⇌ Pyruvate + Glycine | cytosol | 2.6.1.44 | YPO_RS17165 [WP_002208730.1] | -
rxn00191_c0: L-Alanine:2-oxoglutarate aminotransferase | 2-Oxoglutarate + L-Alanine ⇌ Pyruvate + L-Glutamate | cytosol | 2.6.1.2 | alaC [WP_002211613.1] or YPO_RS13765 [WP_002210282.1] | -
rxn00555_c0: L-glutamine:D-fructose-6-phosphate isomerase (deaminating) | L-Glutamine + D-fructose-6-phosphate ⇌ L-Glutamate + D-Glucosamine phosphate | cytosol | 2.6.1.16 | glmS [WP_002215552.1] | -
rxn01204_c0: 4-Aminobutanoate:2-oxoglutarate aminotransferase | 2-Oxoglutarate + GABA ⇌ L-Glutamate + 4-Oxobutanoate | cytosol | 2.6.1.19 | YPO_RS15190 [WP_002209789.1] | -
rxn00187_c0: L-Glutamate:ammonia ligase (ADP-forming) | ATP + NH3 + L-Glutamate → ADP + Phosphate + L-Glutamine + H+ | cytosol | 6.3.1.2 | glnA [WP_002213150.1] | -
rxn00416_c0: L-aspartate:L-glutamine amido-ligase (AMP-forming) | H2O + ATP + L-Aspartate + L-Glutamine → PPi + AMP + L-Glutamate + 2 H+ + L-Asparagine | cytosol | 6.3.5.4 | asnB [WP_002210348.1] | -
rxn00184_c0: L-Glutamate:NADP+ oxidoreductase (deaminating) | H2O + NADP + L-Glutamate ⇌ NADPH + NH3 + 2-Oxoglutarate + H+ | cytosol | 1.4.1.3, 1.4.1.4 | gdhA [WP_002209529.1] or gltB [WP_002229651.1] or YPO_RS18755 [WP_002210138.1] | -
rxn00260_c0: L-Aspartate:2-oxoglutarate aminotransferase | 2-Oxoglutarate + L-Aspartate ⇌ L-Glutamate + Oxaloacetate | cytosol | 2.6.1.1 | YPO_RS10670 [WP_002212060.1] or YPO_RS02620 [WP_002209097.1] or YPO_RS04100 [WP_002210373.1] or YPO_RS08045 [WP_002211303.1] | -
rxn00085_c0: L-Glutamate:NADP+ oxidoreductase (transaminating) | NADP + 2 L-Glutamate ⇌ NADPH + 2-Oxoglutarate + L-Glutamine + H+ | cytosol | 1.4.1.13 | YPO_RS18755 [WP_002210138.1] and gltB [WP_002229651.1] | -
rxn00189_c0: L-Glutamine amidohydrolase | H2O + L-Glutamine → NH3 + L-Glutamate | cytosol | 3.5.1.2, 3.5.1.38, 6.3.5.4 | YPO_RS15525 [WP_002211555.1] or glsA [WP_002212056.1] or glsB [WP_002209989.1] or carB [WP_002210502.1] or carA [WP_002224759.1] | -
rxn00504_c0: (S)-1-pyrroline-5-carboxylate:NADP+ oxidoreductase | 2 H2O + NADP + 1-Pyrroline-5-carboxylate ⇌ NADPH + L-Glutamate + H+ | cytosol | 1.5.1.12 | putA [WP_002211162.1] | -
rxn15064_c0: L-glutamine:D-fructose-6-phosphate isomerase (deaminating) | L-Glutamine + 6-O-phosphonato-beta-D-fructofuranose → L-Glutamate + D-Glucosamine phosphate | cytosol | 2.6.1.16 | - | -
rxn00342_c0: L-Asparagine amidohydrolase | H2O + L-Asparagine → NH3 + L-Aspartate | cytosol | 3.5.1.1, 3.5.1.38 | ansB [WP_002211329.1] or ansA [WP_002211675.1] | -
rxn00262_c0: L-Aspartic acid:oxygen oxidoreductase (deaminating) | H2O + O2 + L-Aspartate → NH3 + H2O2 + Oxaloacetate | cytosol | 1.4.3.16, 1.4.3.2 | nadB [WP_002209671.1] | -
rxn00340_c0: L-Aspartate:ammonia ligase (AMP-forming) | ATP + NH3 + L-Aspartate → PPi + AMP + 2 H+ + L-Asparagine | cytosol | 6.3.1.1, 6.3.5.4 | asnA [WP_002212256.1] | -
rxn01434_c0: L-Citrulline:L-aspartate ligase (AMP-forming) | ATP + L-Aspartate + Citrulline → PPi + AMP + 2 H+ + L-Argininosuccinate | cytosol | 6.3.4.5 | argG [WP_002211920.1] | -
rxn00802_c0: 2-(Nomega-L-arginino)succinate arginine-lyase (fumarate-forming) | L-Argininosuccinate ⇌ L-Arginine + Fumarate | cytosol | 4.3.2.1 | argH [WP_002209487.1] | -
rxn00347_c0: L-Aspartate ammonia-lyase | L-Aspartate ⇌ NH3 + Fumarate | cytosol | 3.5.1.38, 4.3.1.1 | aspA [WP_002209124.1] | -
rxn00509_c0: Succinate-semialdehyde:NADP+ oxidoreductase | H2O + NADP + 4-Oxobutanoate → NADPH + Succinate + 2 H+ | cytosol | 1.2.1.16, 1.2.1.79 | YPO_RS07435 [WP_002208807.1] | -
rxn00113_c0: Carbon-dioxide:ammonia ligase (ADP-forming,carbamate-phosphorylating) | H2O + 2 ATP + CO2 + NH3 → 2 ADP + Phosphate + 3 H+ + Carbamoylphosphate | cytosol | 6.3.4.16, 6.3.4.16- | pyrG [WP_002209376.1] | -

Genes: YPO_RS07435, nadB, asnB, alaC, YPO_RS13765, argH, asnA, YPO_RS17165, glmS, YPO_RS15190, glnA, pyrG, YPO_RS15525, glsA, glsB, carB, carA, gdhA, gltB, YPO_RS18755, YPO_RS10670, YPO_RS02620, YPO_RS04100, YPO_RS08045, argG, ansB, ansA, aspA, putA